De Novo Triacylglycerol Biosynthesis TG(15:0/15:0/18:3(6Z,9Z,12Z)) (SMP0016964, PW017839)

Organism: Homo sapiens
Category: Metabolite Pathway / Metabolic

Description:
A triglyceride (TG, triacylglycerol, TAG, or triacylglyceride) is an ester derived from glycerol and three fatty acids. Triglycerides are the main constituents of body fat in humans and other animals, as well as vegetable fat. They are also present in the blood to enable the bidirectional transference of adipose fat and blood glucose from the liver, and are a major component of human skin oils. (Wikipedia) De novo biosynthesis of triglycerides is also known as the phosphatidic acid pathway, and it is mainly associated with the liver and adipose tissue. All membrane-localized enzymes are coloured dark green in the image. First, dihydroxyacetone phosphate (or glycerone phosphate) from glycolysis is used by the cytosolic enzyme glycerol-3-phosphate dehydrogenase [NAD(+)] to synthesize sn-glycerol 3-phosphate. Second, the mitochondrial outer membrane enzyme glycerol-3-phosphate acyltransferase esterifies an acyl-group to the sn-1 position of sn-glycerol 3-phosphate to form 1-acyl-sn-glycerol 3-phosphate (lysophosphatidic acid or LPA). The next three steps are localized to the endoplasmic reticulum membrane. The enzyme 1-acyl-sn-glycerol-3-phosphate acyltransferase converts LPA into phosphatidic acid (1,2-diacyl-sn-glycerol 3-phosphate) by esterifying an acyl-group to the sn-2 position of the glycerol backbone. Next, magnesium-dependent phosphatidate phosphatase catalyzes the conversion of phosphatidic acid into diacylglycerol. Last, the enzyme diacylglycerol O-acyltransferase synthesizes triacylglycerol from diacylglycerol and a fatty acyl-CoA.

Steps:
1. NADH + Dihydroxyacetone phosphate + Hydrogen Ion => NAD + Glycerol 3-phosphate; catalyst: Glycerol-3-phosphate dehydrogenase [NAD(+)], cytoplasmic (GPD1)
2. Pentadecanoyl-CoA + Glycerol 3-phosphate => Coenzyme A + LPA(15:0/0:0); catalyst: Glycerol-3-phosphate acyltransferase 1, mitochondrial (GPAM)
3. Pentadecanoyl-CoA + LPA(15:0/0:0) => Coenzyme A + PA(15:0/15:0); catalyst: 1-acyl-sn-glycerol-3-phosphate acyltransferase alpha (AGPAT1)
4. Water + PA(15:0/15:0) => Phosphate + DG(15:0/15:0/0:0); catalyst: Phosphatidate phosphatase LPIN1 (LPIN1)
5. gamma-Linolenoyl-CoA + DG(15:0/15:0/0:0) => Coenzyme A + TG(15:0/15:0/18:3(6Z,9Z,12Z)); catalyst: Diacylglycerol O-acyltransferase 1 (DGAT1)

Linked pathways:
Glycolysis via Dihydroxyacetone phosphate

Proteins:
Glycerol-3-phosphate acyltransferase 1, mitochondrial (GPAM, Q9HCL2); Glycerol-3-phosphate dehydrogenase [NAD(+)], cytoplasmic (GPD1, P21695); 1-acyl-sn-glycerol-3-phosphate acyltransferase alpha (AGPAT1, Q99943); Diacylglycerol O-acyltransferase 1 (DGAT1, O75907); Phosphatidate phosphatase LPIN1 (LPIN1, Q14693)

Metabolites:
Coenzyme A; DG(15:0/15:0/0:0); Dihydroxyacetone phosphate; Glycerol 3-phosphate; Hydrogen Ion; LPA(15:0/0:0); NAD; NADH; PA(15:0/15:0); Pentadecanoyl-CoA; Phosphate; TG(15:0/15:0/18:3(6Z,9Z,12Z)); Water; gamma-Linolenoyl-CoA

References:
PMID 18238778, PMID 21873652, PMID 16214399, PMID 8944226, PMID 24549054, PMID 7772607, PMID 14702039, PMID 17974005